One subsystem of AGORA2 Streptococcus agalactiae GB00561, a genome-scale metabolic model of Streptococcus agalactiae GB00561, version 2.01: 18 reactions and 25 genes.

reaction | equation | compartment | EC | gene rule | PMID
1-Pyrroline-4-hydroxy-2-carboxylate aminohydrolase (decyclizing) | 1-Pyrroline-4-hydroxy-2-carboxylate + H2O + H+ <=> 2,5-Dioxopentanoate + Ammonium | cytosol | 3.5.4.22 | SAG0330_RS114980 | -
5-deoxyadenosine nuclosidase | 5-Deoxyadenosine + H2O => 5-deoxyribose + Adenine | cytosol | - | - | -
Adenosylmethionine Decarboxylase | S-Adenosyl-L-methionine + H+ => S-Adenosylmethioninamine + CO2 | cytosol | 4.1.1.50 | - | -
L-Arginine:glycine amidinotransferase | 4-Aminobutanoate + L-arginine <=> 4-Guanidinobutanoate + Ornithine | cytosol | - | SAG0330_RS122150 or fsa [WP_000873297.1] or SAG0330_RS115225 | -
ornithine transaminase | 2-Oxoglutarate + Ornithine => L-Glutamate 5-semialdehyde + L-glutamate | cytosol | 2.6.1.13 | - | -
glutamate 5-kinase | ATP + L-glutamate => ADP + L-Glutamate 5-phosphate | cytosol | 2.7.2.11 | 1154921.3.139.peg | -
Arginine deiminase | L-arginine + H2O => L-citrulline + Ammonium | cytosol | 3.5.3.6 | (WP_000194841.1 or SAG0330_RS119780) or (SAG0330_RS119780 or WP_000194841.1) | -
Carbamate kinase | ATP + CO2 + Ammonium <=> ADP + Carbamoyl phosphate + 2 H+ | cytosol | 2.7.2.2 | WP_000237848.1 or SAG0330_RS119595 or SAG0330_RS119795 or arcC [WP_001074357.1] | -
N-acetylornithine carbamoyltransferase | N(2)-acetyl-L-ornithine + Carbamoyl phosphate => N-Acetyl-L-citrulline + phosphate | cytosol | 2.1.3.9 | QOR44_RS01285 [WP_000203489.1] or tkt [WP_000141866.1] or SAG0330_RS121890 or QOR44_RS01290 [WP_001203821.1] | -
Creatinine iminohydrolase | creatinine + H2O + H+ <=> N-Methylhydantoin + Ammonium | cytosol | - | SAG0330_RS114990 | -
L-Erythro-4-Hydroxyglutamate:2-Oxoglutarate Aminotransferase | 2-Oxoglutarate + erythro-4-hydroxy-L-glutamate(1-) => 4-hydroxy-2-oxoglutarate(2-) + L-glutamate | cytosol | 2.6.1.1 | SAG0330_RS119300 or QOR44_RS02875 [WP_000221826.1] | -
2-dehydro-3-deoxy-phosphogluconate aldolase | 4-hydroxy-2-oxoglutarate(2-) <=> glyoxylate + Pyruvate | cytosol | 4.1.2.14 | ((SAG0330_RS115665 or SAG0330_RS114755) and (SAG0330_RS115665 or SAG0330_RS114755)) or (SAG0330_RS115665 or SAG0330_RS114755) | -
gamma-glutamyl-gamma aminobutyric acid dehydrogenase | gamma-glutamyl-gamma-butyraldehyde + H2O + NADP+ <=> gamma-glutamyl-gamma aminobutyric acid + 2 H+ + NADPH | cytosol | 1.2.1.- | SAG0330_RS116615 or WP_000542446.1 | -
Gamma-glutamyl-gamma aminobutyric acid dehydrogenase, NAD | gamma-glutamyl-gamma-butyraldehyde + H2O + NAD+ <=> gamma-glutamyl-gamma aminobutyric acid + 2 H+ + NADH | cytosol | 1.2.1.- | WP_000542446.1 or SAG0330_RS116615 | -
methylthioadenosine nucleosidase | 5-Methylthioadenosine + H2O => 5-Methylthio-D-ribose + Adenine | cytosol | 3.2.2.16 | SAG0330_RS114670 and SAG0330_RS114670 | -
L-ProlineNADP+ 5-oxidoreductase | NADP+ + L-proline <=> 1-Pyrroline-5-carboxylate + 2 H+ + NADPH | cytosol | 1.5.1.2 | WP_001865901.1 or SAG0330_RS117360 | -
L-ProlineNAD+ 5-Oxidoreductase | NAD+ + L-proline => 1-Pyrroline-5-carboxylate + 2 H+ + NADH | cytosol | 1.5.1.2, 1.5.99.8 | SAG0330_RS117360 or WP_001865901.1 | -
Succinylarginine dihydrolase | 2 H2O + 2 H+ + N2-Succinyl-L-arginine => CO2 + 2 Ammonium + N2-Succinyl-L-ornithine | cytosol | 2.6.1.69 | WP_000194841.1 or SAG0330_RS119780 | -

Subsystem: Arginine and proline metabolism